Path2Models BMID000000141839: Reactions with no subsystem (part 6 of 7)
Organism: Escherichia coli O6:K15:H31 (strain 536 / UPEC)
970 reactions and 801 genes.

684. RXN-14050
   1-pyrroline-3-hydroxy-5-carboxylate + NADP(+) + 2 H2O ⇌ NADPH + H(+) + 4-hydroxy-L-glutamate: C5H8NO5  (intracellular)
   Genes: MetaCyc_GIY5_1019_MONOMER

685. MNXR55407_i, EC 1.14.14.5
   H(+) + butanal + H2O + flavin mononucleotide + HSO(3)(-) ⇌ FMNH2 + dioxygen + butane-1-sulfonate  (intracellular)

686. MNXR62057_i, EC 4.1.1.8
   H(+) + oxalyl-CoA(5-) ⇌ CO(2) + formyl-CoA  (intracellular)
   Genes: MetaCyc_GIY5_2410_MONOMER

687. MNXR63855_i, EC 2.8.3.16
   formate + oxalyl-CoA(5-) ⇌ oxalate(2-) + formyl-CoA  (intracellular)
   Genes: MetaCyc_GIY5_2411_MONOMER

688. MNXR24226_i
   H(+) + NH4(+) ⇌ NH4(+)  (intracellular)

689. 2,3-diaminopropanoate ammonia-lyase (adding water; pyruvate-forming), EC 4.3.1.15
   H(+) + 3-amino-L-alanine + H2O ⇌ 2 NH4(+) + pyruvate  (intracellular)
   Genes: MetaCyc_GIY5_2887_MONOMER

690. MNXR37222_i, EC 2.5.1.61
   4 H(+) + H2O + 4 porphobilinogen(1-) ⇌ 4 H(+) + 4 NH4(+) + hydroxymethylbilane  (intracellular)
   Genes: MetaCyc_GIY5_4029_MONOMER

691. MNXR32575_i, EC 4.2.1.75
   H2O + uroporphyrinogen III(8-) ⇌ hydroxymethylbilane  (intracellular)
   Genes: MetaCyc_GIY5_4028_MONOMER

692. Monocarboxylic acid amide amidohydrolase, EC 3.5.1.4
   H2O + monocarboxylic acid amide ⇌ H(+) + NH4(+) + fatty acid anion  (intracellular)
   Genes: MetaCyc_GIY5_1981_MONOMER or MetaCyc_GIY5_2851_MONOMER

693. Acyl phosphate phosphohydrolase, EC 3.6.1.7
   H(+) + fatty acid anion + phosphate ⇌ acyl monophosphate + H2O  (intracellular)
   Genes: MetaCyc_GIY5_979_MONOMER

694. MNXR24109_i, EC 3.5.4.-
   H2O + [tRNAArg2]-adenosine34 ⇌ NH4(+) + [tRNAArg2]-inosine34  (intracellular)
   Genes: MetaCyc_GIY5_2574_MONOMER

695. MNXR61854_i, EC 4.1.3.3
   pyruvate + N-acetyl-alpha-D-mannosamine ⇌ N-acetylneuraminate  (intracellular)
   Genes: MetaCyc_GIY5_3332_MONOMER

696. MNXR22557_i
   pyruvate + hydroxylamine ⇌ H2O + pyruvate oxime  (intracellular)

697. 3-mercaptopyruvate:cyanide sulfurtransferase, EC 2.8.1.2
   H(+) + pyruvate + isothiocyanic acid ⇌ H(+) + 3-mercaptopyruvate + hydrogen cyanide  (intracellular)
   Genes: MetaCyc_GIY5_2539_MONOMER

698. MNXR444_i, EC 4.2.1.3
   H2O + cis-aconitate(3-) ⇌ D-threo-isocitrate(3-)  (intracellular)
   Genes: MetaCyc_GIY5_123_MONOMER or MetaCyc_GIY5_1338_MONOMER

699. RXN-14047
   citrate ⇌ D-threo-isocitrate(3-)  (intracellular)
   Genes: MetaCyc_GIY5_123_MONOMER or MetaCyc_GIY5_1338_MONOMER

700. RXN3O-5304
   a stearoyl-[acp] + CoA ⇌ stearoyl-CoA(4-) + holo-[acyl-carrier protein]  (intracellular)
   Genes: MetaCyc_GIY5_3082_MONOMER

701. MNXR38093_i, EC 2.3.1.191
   H(+) + UDP-2,3-bis(3-hydroxytetradecanoyl)-D-glucosamine(2-) + holo-[acyl-carrier protein] ⇌ UDP-3-O-[(3R)-3-hydroxytetradecanoyl]-D-glucosamine(1-) + an (3R)-3-hydroxymyristoyl-[acp]  (intracellular)
   Genes: MetaCyc_GIY5_185_MONOMER

702. MNXR23879_i, EC 4.2.1.59
   H2O + a trans tetradec-2-enoyl-[acp] ⇌ an (3R)-3-hydroxymyristoyl-[acp]  (intracellular)
   Genes: MetaCyc_GIY5_186_MONOMER or MetaCyc_GIY5_3082_MONOMER

703. MNXR37887_i, EC 3.1.2.14
   H2O + a palmitoyl-[acp] ⇌ H(+) + palmitate + holo-[acyl-carrier protein]  (intracellular)

704. MNXR63775_i, EC 3.1.2.14
   H2O + a stearoyl-[acp] ⇌ H(+) + stearate + holo-[acyl-carrier protein]  (intracellular)

705. MNXR62886_i, EC 6.2.1.20
   stearate + ATP + holo-[acyl-carrier protein] ⇌ diphosphate(3-) + AMP + a stearoyl-[acp]  (intracellular)
   Genes: MetaCyc_GIY5_2870_MONOMER

706. MNXR23934_i, EC 1.3.1.9
   H(+) + NADH(2-) + a trans-octadec-2-enoyl-[acp] ⇌ a stearoyl-[acp] + NAD(+)  (intracellular)

707. MNXR23953_i, EC 1.3.1.9
   H(+) + NADH(2-) + a trans tetradec-2-enoyl-[acp] ⇌ a myristoyl-[acp] + NAD(+)  (intracellular)

708. MNXR62884_i, EC 6.2.1.20
   ATP + myristate + holo-[acyl-carrier protein] ⇌ diphosphate(3-) + AMP + a myristoyl-[acp]  (intracellular)
   Genes: MetaCyc_GIY5_2870_MONOMER

709. MNXR14612_i, EC 2.7.7.48, 2.7.7.6
   diphosphate(3-) + RNA ⇌ RNA + ribonucleoside triphosphate  (intracellular)
   Genes: MetaCyc_GIY5_3314_MONOMER or MetaCyc_GIY5_3413_MONOMER or MetaCyc_GIY5_3776_MONOMER or MetaCyc_GIY5_4238_MONOMER or MetaCyc_GIY5_4239_MONOMER

710. MNXR17217_i, EC 2.7.7.56, 2.7.7.8
   RNA + ribonucleoside diphosphate ⇌ RNA + phosphate  (intracellular)
   Genes: MetaCyc_GIY5_3274_MONOMER or MetaCyc_GIY5_3770_MONOMER

711. MNXR61660_i, EC 3.1.27.1, 3.1.27.5
   RNA + H2O ⇌ a 3' phosphooligonucleotide + nucleoside 3'-phosphate  (intracellular)
   Genes: MetaCyc_GIY5_1605_MONOMER or MetaCyc_GIY5_3354_MONOMER

712. ATP:nucleoside-diphosphate phosphotransferase, EC 2.7.4.6
   H(+) + ATP + ribonucleoside diphosphate ⇌ ribonucleoside triphosphate + ADP  (intracellular)
   Genes: MetaCyc_GIY5_2536_MONOMER

713. MNXR24844_i, EC 2.7.7.72
   ATP + a tRNA precursor + 2 CTP(3-) ⇌ 3 diphosphate(3-) + a tRNA containing a 3' CCA end  (intracellular)
   Genes: MetaCyc_GIY5_3168_MONOMER

714. MNXR20434_i, EC 2.7.7.42
   ATP + a glutamine synthase ⇌ diphosphate(3-) + adenylyl-glutamine synthase  (intracellular)
   Genes: MetaCyc_GIY5_4243_MONOMER or MetaCyc_GIY5_3164_MONOMER or MetaCyc_GIY5_3165_MONOMER

715. MNXR62071_i, EC 2.7.7.19
   ATP + messenger RNA ⇌ diphosphate(3-) + messenger RNA  (intracellular)
   Genes: MetaCyc_GIY5_151_MONOMER

716. MNXR63860_i, EC 2.7.7.77
   H(+) + MoO2-molybdopterin cofactor + GTP ⇌ diphosphate(3-) + Mo(VI)-molybdopterin guanine dinucleotide  (intracellular)
   Genes: MetaCyc_GIY5_4101_MONOMER or MetaCyc_GIY5_4102_MONOMER

717. RXN66-483
   a 2-methyl branched 2,3,4-saturated fatty acid: + CoA + ATP ⇌ a 2-methyl branched 2,3,4-saturated fatty acyl-CoA: + diphosphate(3-) + AMP  (intracellular)
   Genes: MetaCyc_GIY5_1755_MONOMER

718. MNXR2015_i, EC 6.2.1.3
   diphosphate(3-) + AMP + linoleoyl-CoA(4-) ⇌ CoA + linoleate + ATP  (intracellular)
   Genes: MetaCyc_GIY5_1755_MONOMER

719. MNXR64141_i, EC 6.2.1.-
   diphosphate(3-) + AMP + a 3-methyl-branched 2,3,4-saturated fatty acyl-CoA ⇌ CoA + ATP + a 3-methyl-branched 2,3,4-saturated fatty acid  (intracellular)
   Genes: MetaCyc_GIY5_1755_MONOMER

720. MNXR22341_i, EC 6.2.1.3
   diphosphate(3-) + AMP + 3-[(3aS,4S,7aS)-7a-methyl-1,5-dioxo-octahydro-1H-inden-4-yl]propanoyl-CoA ⇌ CoA + ATP + 9,17-dioxo-1,2,3,4,10,19-hexanorandrostan-5-oate  (intracellular)
   Genes: MetaCyc_GIY5_1755_MONOMER

721. MNXR55347_i, EC 6.2.1.3
   diphosphate(3-) + AMP + α-linolenoyl-CoA ⇌ CoA + ATP + alpha-linolenate  (intracellular)
   Genes: MetaCyc_GIY5_1755_MONOMER

722. 2,3-dihydroxybenzoate:L-serine ligase, EC 6.3.2.14
   3 H(+) + 6 diphosphate(3-) + 6 AMP + enterobactin ⇌ 6 ATP + 3 2,3-dihydroxybenzoate + 3 L-serine  (intracellular)
   Genes: MetaCyc_GIY5_619_MONOMER

723. MNXR62670_i, EC 6.2.1.3
   2 H(+) + 3-oxocholest-4-en-26-oate + CoA + ATP ⇌ diphosphate(3-) + AMP + 3-oxocholest-4-en-26-oyl-CoA  (intracellular)
   Genes: MetaCyc_GIY5_1755_MONOMER

724. MNXR62726_i, EC 6.2.1.3
   diphosphate(3-) + AMP + eicosapentaenoyl-CoA ⇌ CoA + all-cis-5,8,11,14,17-icosapentaenoate + ATP  (intracellular)
   Genes: MetaCyc_GIY5_1755_MONOMER

725. MNXR1994_i, EC 6.2.1.3
   caprate + CoA + ATP ⇌ diphosphate(3-) + AMP + decanoyl-CoA  (intracellular)

726. MNXR64149_i, EC 6.2.1.-
   diphosphate(3-) + AMP + a straight chain 2,3,4-saturated fatty acyl CoA ⇌ CoA + ATP + a straight chain 2,3,4-saturated fatty acid  (intracellular)

727. RXN66-480
   phytenate: C20H37O2 + ATP + CoA ⇌ phytenoyl-CoA: C41H68N7O17P3S + AMP + diphosphate(3-)  (intracellular)
   Genes: MetaCyc_GIY5_1755_MONOMER

728. RXN66-484
   pristanate + CoA + ATP ⇌ pristanoyl-CoA + diphosphate(3-) + AMP  (intracellular)

729. MNXR55353_i, EC 6.2.1.3
   diphosphate(3-) + (Z)-15-tetracosenoyl-CoA + AMP ⇌ CoA + ATP + nervonate  (intracellular)
   Genes: MetaCyc_GIY5_1755_MONOMER

730. GTP:GTP guanylyltransferase, EC 2.7.7.65
   2 diphosphate(3-) + c-di-GMP(2-) ⇌ 2 GTP  (intracellular)
   Genes: MetaCyc_GIY5_445_MONOMER

731. MNXR63196_i, EC 6.3.4.19
   2 H(+) + diphosphate(3-) + AMP + a [tRNAIle2]-2-lysidine34 ⇌ a [tRNAIle2]-cytidine34 + ATP + L-lysinium(1+)  (intracellular)
   Genes: MetaCyc_GIY5_194_MONOMER

732. MNXR63932_i, EC 2.7.7.41
   H(+) + a 1,2-diacylglycerol-3-phosphate + CTP(3-) ⇌ diphosphate(3-) + a CDP-2,3,4-saturated-diacylglycerol  (intracellular)
   Genes: MetaCyc_GIY5_181_MONOMER or MetaCyc_GIY5_1423_MONOMER

733. MNXR63945_i, EC 3.1.7.2
   H(+) + diphosphate(3-) + GTP ⇌ H(+) + guanosine 3'-diphosphate 5'-triphosphate + H2O  (intracellular)
   Genes: MetaCyc_GIY5_3777_MONOMER

734. MNXR37323_i, EC 6.2.1.-
   diphosphate(3-) + AMP + OPC8-CoA ⇌ CoA + ATP + 3-oxo-2-(cis-2'-pentenyl)-cyclopentane-1-octanoate  (intracellular)

735. MNXR54932_i, EC 6.2.1.20
   ATP + laurate + holo-[acyl-carrier protein] ⇌ diphosphate(3-) + AMP + a dodecanoyl-[acp]  (intracellular)
   Genes: MetaCyc_GIY5_2870_MONOMER

736. MNXR23952_i, EC 1.3.1.9
   H(+) + NADH(2-) + a trans dodec-2-enoyl-[acp] ⇌ a dodecanoyl-[acp] + NAD(+)  (intracellular)

737. MNXR23949_i, EC 1.3.1.9
   H(+) + NADH(2-) + a trans hex-2-enoyl-[acp] ⇌ a hexanoyl-[acp] + NAD(+)  (intracellular)

738. MNXR37190_i, EC 1.1.1.17
   H(+) + NADH(2-) + beta-D-fructofuranose 6-phosphate(2-) ⇌ NAD(+) + D-mannitol 1-phosphate  (intracellular)
   Genes: MetaCyc_GIY5_3727_MONOMER

739. MNXR37188_i, EC 1.1.1.57
   H(+) + NADH(2-) + keto-D-fructuronate ⇌ D-mannonate + NAD(+)  (intracellular)
   Genes: MetaCyc_GIY5_4700_MONOMER

740. MNXR23091_i, EC 1.2.1.-
   2 H2O + L-1-piperideine-6-carboxylate + NAD(+) ⇌ H(+) + NADH(2-) + L-2-aminoadipate  (intracellular)

741. NADH:trimethylamine-N-oxide oxidoreductase, EC 1.6.6.9, 1.7.2.3
   H2O + trimethylamine + NAD(+) ⇌ 2 H(+) + NADH(2-) + trimethylamine N-oxide  (intracellular)
   Genes: MetaCyc_GIY5_1001_MONOMER

742. MNXR62885_i, EC 6.2.1.20
   diphosphate(3-) + AMP + a palmitoyl-[acp] ⇌ palmitate + ATP + holo-[acyl-carrier protein]  (intracellular)
   Genes: MetaCyc_GIY5_2870_MONOMER

743. MNXR22144_i, EC 3.1.1.32
   H2O + 1-palmitoyl-2-linoleoyl-phosphatidylcholine ⇌ H(+) + palmitate + 2-18:2(9Z,12Z)-lysophosphatidylcholine  (intracellular)

744. MNXR21418_i, EC 2.7.7.80
   a carboxy-adenylated small subunit of molybdopterin synthase + diphosphate(3-) ⇌ a small subunit of molybdopterin synthase + ATP  (intracellular)

745. MNXR63502_i, EC 2.7.7.75
   H(+) + ATP + molybdopterin(3-) ⇌ diphosphate(3-) + adenylyl-molybdopterin  (intracellular)
   Genes: MetaCyc_GIY5_10_MONOMER

746. adenylyl-molybdopterin:molybdate molybdate transferase (AMP-forming), EC 2.10.1.1
   H(+) + molybdic acid + adenylyl-molybdopterin ⇌ 3 H(+) + AMP + H2O + MoO2-molybdopterin cofactor  (intracellular)
   Genes: MetaCyc_GIY5_844_MONOMER

747. MNXR20777_i, EC 6.5.1.4
   diphosphate(3-) + Cyclic-Phosphate-Terminated-RNAs + AMP ⇌ 3-Prime-Phosphate-Terminated-RNAs + ATP  (intracellular)
   Genes: MetaCyc_GIY5_3535_MONOMER

748. diphosphate phosphohydrolase, EC 3.6.1.1
   H(+) + 2 phosphate ⇌ diphosphate(3-) + H2O  (intracellular)
   Genes: MetaCyc_GIY5_4518_MONOMER

749. MNXR61738_i, EC 3.2.2.21
   DNA + an alkylated nucleobase ⇌ an alkylated DNA + H2O  (intracellular)
   Genes: MetaCyc_GIY5_2120_MONOMER

750. MNXR36914_i, EC 3.2.2.23
   DNA + 2,6-diamino-5-formamido-4-hydroxypyrimidine ⇌ a DNA containing ring-opened 7-methylguanine + H2O  (intracellular)
   Genes: MetaCyc_GIY5_3762_MONOMER

751. MNXR36856_i, EC 3.1.21.3
   ATP + DNA ⇌ ADP + a double stranded DNA with 5'-terminal phosphate + phosphate  (intracellular)
   Genes: MetaCyc_GIY5_4719_MONOMER

752. MNXR63596_i, EC 1.8.4.11
   thioredoxin + a protein-L-methionine-(S)-S-oxide ⇌ thioredoxin disulfide + H2O + L-methionine zwitterion  (intracellular)
   Genes: MetaCyc_GIY5_1733_MONOMER or MetaCyc_GIY5_4514_MONOMER

753. RXN-13775
   D-idonate: C6H11O7 ⇌ 2-dehydro-3-deoxy-D-galactonate + H2O  (intracellular)

754. MNXR57541_i, EC 2.1.1.221
   H(+) + S-adenosyl-L-homocysteine + N1-methylguanine9 in tRNA ⇌ guanine9 in tRNA + S-adenosyl-L-methionine  (intracellular)
   Genes: MetaCyc_GIY5_2625_MONOMER

755. MNXR57540_i, EC 2.1.1.228
   H(+) + S-adenosyl-L-homocysteine + N1-methylguanine37 in tRNA ⇌ guanine37 in tRNA + S-adenosyl-L-methionine  (intracellular)
   Genes: MetaCyc_GIY5_2625_MONOMER

756. R02961, EC 2.1.1.72
   H(+) + DNA-6-Methyl-Amino-Purines + S-adenosyl-L-homocysteine ⇌ DNA-Adenines + S-adenosyl-L-methionine  (intracellular)
   Genes: MetaCyc_GIY5_4614_MONOMER or MetaCyc_GIY5_2381_MONOMER or MetaCyc_GIY5_3379_MONOMER or MetaCyc_GIY5_3502_MONOMER or MetaCyc_GIY5_4718_MONOMER

757. MNXR61783_i, EC 3.4.21.83, 3.4.24.16, 3.4.24.70
   oligopeptide ⇌ a peptide  (intracellular)
   Genes: MetaCyc_GIY5_1331_MONOMER or MetaCyc_GIY5_1549_MONOMER or MetaCyc_GIY5_1721_MONOMER or MetaCyc_GIY5_1757_MONOMER or MetaCyc_GIY5_2137_MONOMER or MetaCyc_GIY5_3268_MONOMER or MetaCyc_GIY5_3352_MONOMER or MetaCyc_GIY5_1795_MONOMER or MetaCyc_GIY5_3618_MONOMER

758. MNXR61807_i, EC 3.4.24.-, 3.4.24.55, 3.4.24.76, 3.4.24.77
   H2O + protein polypeptide chain ⇌ a peptide  (intracellular)
   Genes: MetaCyc_GIY5_1331_MONOMER or MetaCyc_GIY5_1549_MONOMER or MetaCyc_GIY5_1721_MONOMER or MetaCyc_GIY5_1757_MONOMER or MetaCyc_GIY5_2137_MONOMER or MetaCyc_GIY5_3268_MONOMER or MetaCyc_GIY5_3352_MONOMER or MetaCyc_GIY5_2855_MONOMER

759. MNXR61756_i, EC 3.4.14.2, 3.4.14.4, 3.4.15.1, 3.4.15.4, 3.4.15.5
   H2O + oligopeptide ⇌ a peptide + dipeptide  (intracellular)
   Genes: MetaCyc_GIY5_1529_MONOMER

760. MNXR61801_i, EC 3.4.23.43
   a cleaved type IV prepillin + a peptide ⇌ a type IV prepillin  (intracellular)
   Genes: MetaCyc_GIY5_3071_MONOMER

761. MNXR61786_i, EC 3.4.21.89
   H2O + a peptide with a leader sequence ⇌ a leader sequence + a peptide  (intracellular)
   Genes: MetaCyc_GIY5_2583_MONOMER

762. MNXR55553_i, EC 3.2.1.-
   H(+) + H2O + GDP-alpha-D-mannose ⇌ H(+) + D-mannopyranose + GDP(2-)  (intracellular)
   Genes: MetaCyc_GIY5_2103_MONOMER

763. Itaconate:CoA ligase (GDP-forming), EC 6.2.1.4
   H(+) + CoA + itaconate(2-) + GTP ⇌ itaconyl-CoA(5-) + GDP(2-) + phosphate  (intracellular)
   Genes: MetaCyc_GIY5_4319_MONOMER

764. RXN-14063
   adenosylcobinamide + GTP ⇌ adenosylcobinamide phosphate(1-) + GDP(2-) + H(+)  (intracellular)

765. MNXR61609_i, EC 2.7.1.156
   H(+) + a purine diphosphate + adenosylcobinamide phosphate(1-) ⇌ a purine triphosphate + adenosylcobinamide  (intracellular)
   Genes: MetaCyc_GIY5_2003_MONOMER

766. MNXR61898_i, EC 2.4.1.29
   GDP(2-) + a 1,4-β-D-glucan ⇌ cellulose + GDP-D-glucose  (intracellular)
   Genes: MetaCyc_GIY5_3660_MONOMER

767. MNXR61899_i, EC 2.4.1.12
   cellulose + UDP ⇌ cellulose + UDP-D-glucose(2-)  (intracellular)
   Genes: MetaCyc_GIY5_3660_MONOMER or MetaCyc_GIY5_3662_MONOMER or MetaCyc_GIY5_3663_MONOMER

768. MNXR49662_i, EC 3.2.1.4
   cellodextrin ⇌ cellulose + H2O  (intracellular)
   Genes: MetaCyc_GIY5_3661_MONOMER

769. MNXR63881_i, EC 2.4.1.58
   H(+) + UDP + galactosyl-(glucosyl)3-(heptosyl)3-Kdo2-lipid A-bisphosphate ⇌ UDP-D-glucose(2-) + galactosyl-(glucosyl)2-(heptosyl)3-Kdo2-lipid A-bisphosphate  (intracellular)
   Genes: MetaCyc_GIY5_3755_MONOMER

770. MNXR63880_i, EC 2.4.1.73
   H(+) + UDP + galactosyl-(glucosyl)2-(heptosyl)3-Kdo2-lipid A-bisphosphate ⇌ UDP-D-glucose(2-) + galactosyl-glucosyl-(heptosyl)3-Kdo2-lipid A-bisphosphate  (intracellular)
   Genes: MetaCyc_GIY5_3756_MONOMER

771. MNXR63879_i, EC 2.4.1.44
   H(+) + UDP + galactosyl-glucosyl-(heptosyl)3-Kdo2-lipid A-bisphosphate ⇌ UDP-alpha-D-galactose + glucosyl-(heptosyl)3-Kdo2-lipid A-bisphosphate  (intracellular)

772. MNXR37957_i, EC 2.7.1.-
   H(+) + ADP + glucosyl-(heptosyl)3-Kdo2-lipid A-bisphosphate ⇌ ATP + glucosyl-(heptosyl)3-Kdo2-lipid A-phosphate  (intracellular)
   Genes: MetaCyc_GIY5_3754_MONOMER

773. MNXR37956_i, EC 2.4.-.-
   H(+) + ADP + glucosyl-(heptosyl)3-Kdo2-lipid A-phosphate ⇌ ADP-L-glycero-beta-D-manno-heptose + glucosyl-(heptosyl)2-Kdo2-lipid A-phosphate  (intracellular)
   Genes: MetaCyc_GIY5_3759_MONOMER

774. MNXR37955_i, EC 2.7.1.-
   H(+) + ADP + glucosyl-(heptosyl)2-Kdo2-lipid A-phosphate ⇌ ATP + glucosyl-(heptosyl)2-Kdo2-lipid A  (intracellular)
   Genes: MetaCyc_GIY5_3757_MONOMER

775. MNXR63878_i, EC 2.4.1.-
   H(+) + UDP + glucosyl-(heptosyl)2-Kdo2-lipid A ⇌ UDP-D-glucose(2-) + (heptosyl)2-Kdo2-lipid A  (intracellular)
   Genes: MetaCyc_GIY5_3758_MONOMER

776. MNXR37951_i, EC 2.-.-.-
   H(+) + ADP + (heptosyl)2-Kdo2-lipid A ⇌ ADP-L-glycero-beta-D-manno-heptose + heptosyl-Kdo2-lipid A  (intracellular)
   Genes: MetaCyc_GIY5_3749_MONOMER or MetaCyc_GIY5_3750_MONOMER

777. MNXR37961_i, EC 2.4.-.-
   H(+) + ADP + lipid A-core ⇌ ADP-L-glycero-beta-D-manno-heptose + galactosyl-(glucosyl)3-(heptosyl)3-Kdo2-lipid A-bisphosphate  (intracellular)

778. MNXR37953_i, EC 2.4.-.-
   2 H(+) + ADP-L-glycero-beta-D-manno-heptose + Kdo2-lipid A(6-) ⇌ ADP + heptosyl-Kdo2-lipid A  (intracellular)
   Genes: MetaCyc_GIY5_3750_MONOMER

779. MNXR55552_i, EC 2.7.6.5
   H(+) + guanosine 3',5'-bis(diphosphate) + AMP ⇌ ATP + GDP(2-)  (intracellular)
   Genes: MetaCyc_GIY5_2787_MONOMER

780. MNXR63988_i, EC 1.17.4.-
   H2O + dGDP + an oxidized NrdH glutaredoxin-like protein ⇌ GDP(2-) + a reduced NrdH glutaredoxin-like protein  (intracellular)

781. MNXR63987_i, EC 1.17.4.-
   H2O + dADP + an oxidized NrdH glutaredoxin-like protein ⇌ ADP + a reduced NrdH glutaredoxin-like protein  (intracellular)

782. MNXR62119_i, EC 1.17.4.-
   CDP + an oxidized NrdH glutaredoxin-like protein ⇌ H2O + dCDP + a reduced NrdH glutaredoxin-like protein  (intracellular)

783. MNXR63986_i, EC 1.17.4.-
   UDP + a reduced NrdH glutaredoxin-like protein ⇌ H2O + dUDP + an oxidized NrdH glutaredoxin-like protein  (intracellular)

784. MNXR36124_i, EC 3.4.11.2
   S-alkyl-L-cysteine + glycine ⇌ a [Cys-Gly]-S-conjugate + H2O  (intracellular)
   Genes: MetaCyc_GIY5_949_MONOMER

785. MNXR63160_i, EC 3.4.11.2
   H2O + 4-hydroxy-2-nonenal-[Cys-Gly] conjugate ⇌ glycine + 4-hydroxy-2-nonenal-[L-Cys] conjugate  (intracellular)

786. MNXR62049_i, EC 1.9.6.1
   nitrite + ferricytochrome ⇌ nitrate + ferrocytochrome  (intracellular)

787. MNXR22505_i, EC 4.3.2.1
   L-canavanine + fumarate(2-) ⇌ canavaninosuccinate  (intracellular)
   Genes: MetaCyc_GIY5_4208_MONOMER

788. MNXR37177_i, EC 1.1.5.4
   a quinone + (S)-malate ⇌ a quinol + oxaloacetate  (intracellular)
   Genes: MetaCyc_GIY5_578_MONOMER or MetaCyc_GIY5_3124_MONOMER or MetaCyc_GIY5_4321_MONOMER or MetaCyc_GIY5_2264_MONOMER

789. MNXR61623_i, EC 2.8.3.9
   acetoacetate + butanoyl-CoA ⇌ butyrate + acetoacetyl-CoA  (intracellular)
   Genes: MetaCyc_GIY5_2278_MONOMER

790. MNXR61965_i, EC 5.3.1.12
   keto-D-fructuronate ⇌ D-glucuronate  (intracellular)
   Genes: MetaCyc_GIY5_3205_MONOMER

791. MNXR61935_i, EC 3.1.1.6
   H2O + 13-sophorosyloxydocosanoate 6',6''-diacetate ⇌ H(+) + acetate + 13-[O(2')-β-D-glucopyranosyl-β-D-glucopyranosyloxy]docosanoate O(6'')-acetate  (intracellular)
   Genes: MetaCyc_GIY5_538_MONOMER

792. MNXR61934_i, EC 3.1.1.6
   H2O + 13-[O(2')-β-D-glucopyranosyl-β-D-glucopyranosyloxy]docosanoate O(6'')-acetate ⇌ H(+) + acetate + 13-[O(2')-β-D-glucopyranosyl-β-D-glucopyranosyloxy]docosanoate  (intracellular)
   Genes: MetaCyc_GIY5_538_MONOMER

793. RXN-13889
   a sophorosyloxyfatty acid 6',6''-diacetate: + H2O ⇌ a sophorosyloxyfatty acid O(6'')-acetate: + acetate + H(+)  (intracellular)
   Genes: MetaCyc_GIY5_538_MONOMER

794. RXN-13890
   a sophorosyloxyfatty acid O(6'')-acetate: + H2O ⇌ a sophorosyloxyfatty acid: + acetate + H(+)  (intracellular)
   Genes: MetaCyc_GIY5_538_MONOMER

795. MNXR20227_i, EC 3.1.2.16
   6 H2O + a [citrate-lyase] (acetyl form) ⇌ 6 acetate + a [citrate-lyase] (thiol form)  (intracellular)

796. MNXR19391_i, EC 2.3.1.49
   S-acetylphosphopantotheine(2-) + a [citrate-lyase] (thiol form) ⇌ D-pantetheine 4'-phosphate + a [citrate-lyase] (acetyl form)  (intracellular)

797. O3-Acetyl-L-serine acetate-lyase (adding hydrogen sulfide), EC 2.5.1.47
   2 H(+) + acetate + L-selenocysteine zwitterion ⇌ H(+) + O-acetyl-L-serine zwitterion + hydrogen selenide  (intracellular)
   Genes: MetaCyc_GIY5_2452_MONOMER or MetaCyc_GIY5_2458_MONOMER

798. MNXR61487_i, EC 2.1.1.63
   a DNA containing 6-O-methylguanine + peptidyl-cysteine ⇌ DNA (without 6-O-methylguanine) + a protein-S-methyl-L-cysteine  (intracellular)
   Genes: MetaCyc_GIY5_1398_MONOMER or MetaCyc_GIY5_2268_MONOMER

799. RXN-13772
   L-glucono-1,5-lactone: C6H10O6 + H2O ⇌ L-gluconate: C6H11O7 + H(+)  (intracellular)

800. MNXR9881_i, EC 3.6.1.5
   2 H2O + CTP(3-) ⇌ H(+) + 2 H(+) + CMP + 2 phosphate  (intracellular)

801. MNXR37225_i, EC 3.1.1.11
   H2O + a pectin ⇌ methanol + a pectate  (intracellular)
   Genes: MetaCyc_GIY5_789_MONOMER

802. MNXR22497_i, EC 3.1.1.11
   methanol + a homogalacturonan ⇌ methylesterified 1,4-α-D-galacturonosyl + H2O  (intracellular)
   Genes: MetaCyc_GIY5_789_MONOMER

803. MNXR63976_i, EC 3.2.1.86
   H2O + methyl β-D-glucoside 6-phosphate ⇌ methanol + beta-D-glucose 6-phosphate(2-)  (intracellular)
   Genes: MetaCyc_GIY5_1523_MONOMER or MetaCyc_GIY5_1687_MONOMER or MetaCyc_GIY5_2699_MONOMER or MetaCyc_GIY5_2917_MONOMER or MetaCyc_GIY5_3949_MONOMER

804. MNXR19759_i, EC 3.2.1.26
   beta-D-fructofuranose + beta-D-glucose 6-phosphate(2-) ⇌ sucrose 6(F)-phosphate(2-) + H2O  (intracellular)
   Genes: MetaCyc_GIY5_2400_MONOMER or MetaCyc_GIY5_2775_MONOMER

805. MNXR61839_i, EC 3.2.1.86
   H2O + 6-phosphonato-beta-D-glucosyl-(1->4)-D-glucose(2-) ⇌ beta-D-glucose + beta-D-glucose 6-phosphate(2-)  (intracellular)
   Genes: MetaCyc_GIY5_1523_MONOMER or MetaCyc_GIY5_1687_MONOMER or MetaCyc_GIY5_2699_MONOMER or MetaCyc_GIY5_2917_MONOMER or MetaCyc_GIY5_3949_MONOMER

806. MNXR22119_i, EC 3.2.1.177
   beta-D-glucose + alpha-D-xylose ⇌ isoprimeverose + H2O  (intracellular)
   Genes: MetaCyc_GIY5_3791_MONOMER

807. MNXR24841_i, EC 3.2.1.93
   H2O + alpha,alpha-trehalose 6-phosphate(2-) ⇌ beta-D-glucose + beta-D-glucose 6-phosphate(2-)  (intracellular)
   Genes: MetaCyc_GIY5_4530_MONOMER

808. MNXR24752_i, EC 3.1.1.1
   H(+) + methanol + salicylate ⇌ methyl salicylate + H2O  (intracellular)
   Genes: MetaCyc_GIY5_3528_MONOMER

809. MNXR62209_i, EC 3.1.1.1
   H2O + methyl (-)-jasmonate ⇌ H(+) + methanol + jasmonate  (intracellular)
   Genes: MetaCyc_GIY5_3528_MONOMER

810. MNXR22800_i
   2 a biotinylated [BCCP monomer] ⇌ a biotinylated [BCCP dimer]  (intracellular)

811. MNXR20332_i, EC 5.3.3.8
   a cis-3-enoyl-CoA ⇌ a trans-2-enoyl-CoA  (intracellular)
   Genes: MetaCyc_GIY5_4091_MONOMER

812. MNXR20373_i, EC 2.7.1.6
   H(+) + alpha-D-galactose 1-phosphate(2-) + ADP ⇌ ATP + alpha-D-galactose  (intracellular)
   Genes: MetaCyc_GIY5_772_MONOMER

813. MNXR21524_i, EC 3.2.1.22
   stachyose + H2O ⇌ alpha-D-galactose + raffinose  (intracellular)
   Genes: MetaCyc_GIY5_4403_MONOMER

814. MNXR62547_i, EC 3.2.1.22
   A + alpha-D-galactose ⇌ H2O + alpha-D-galactoside  (intracellular)
   Genes: MetaCyc_GIY5_4403_MONOMER

815. MNXR8754_i, EC 5.1.3.3, 5.1.3.-
   beta-D-galactose ⇌ alpha-D-galactose  (intracellular)
   Genes: MetaCyc_GIY5_1735_MONOMER or MetaCyc_GIY5_771_MONOMER or MetaCyc_GIY5_4128_MONOMER

816. MNXR22118_i, EC 3.2.1.23
   2 H2O + XLLG xyloglucan oligosaccharide ⇌ 2 beta-D-galactose + XXXG xyloglucan oligosaccharide  (intracellular)
   Genes: MetaCyc_GIY5_418_MONOMER or MetaCyc_GIY5_3189_MONOMER

817. MNXR22117_i, EC 3.2.1.23
   H2O + XLXG xyloglucan oligosaccharide ⇌ beta-D-galactose + XXXG xyloglucan oligosaccharide  (intracellular)
   Genes: MetaCyc_GIY5_418_MONOMER or MetaCyc_GIY5_3189_MONOMER

818. MNXR21667_i, EC 2.4.2.1
   5'-chloro-5'-deoxyadenosine + phosphate ⇌ 5-chloro-5-deoxyribose 1-phosphate + adenine  (intracellular)
   Genes: MetaCyc_GIY5_2444_MONOMER or MetaCyc_GIY5_4758_MONOMER

819. MNXR21687_i, EC 2.4.2.1
   5'-deoxy-5'-fluoroadenosine + phosphate ⇌ 5-fluoro-5-deoxy-D-ribose-1-phosphate + adenine  (intracellular)
   Genes: MetaCyc_GIY5_2444_MONOMER or MetaCyc_GIY5_4758_MONOMER

820. MNXR24137_i, EC 3.2.2.27
   uracil + an AP(apurinic or apyrimidinic) site created by glycosylic bond cleavage ⇌ a DNA with uracil  (intracellular)
   Genes: MetaCyc_GIY5_2595_MONOMER

821. RXN-14029
   a purine 2'-deoxyribonucleoside: + phosphate ⇌ purine nucleobase + 2-deoxy-alpha-D-ribose 1-phosphate(2-)  (intracellular)
   Genes: MetaCyc_GIY5_2444_MONOMER or MetaCyc_GIY5_4758_MONOMER

822. MNXR37237_i, EC 2.4.2.1
   purine ribonucleoside + phosphate ⇌ alpha-D-ribose 1-phosphate(2-) + purine nucleobase  (intracellular)
   Genes: MetaCyc_GIY5_2444_MONOMER or MetaCyc_GIY5_4758_MONOMER

823. MNXR55873_i
   H(+) + ADP + alpha-D-ribose 1,5-bisphosphate ⇌ alpha-D-ribose 1-phosphate(2-) + ATP  (intracellular)

824. MNXR23659_i, EC 2.3.2.2
   hypoglycin A + glutathione ⇌ hypoglycin B + L-cysteinylglycine  (intracellular)
   Genes: MetaCyc_GIY5_3570_MONOMER

825. citrate hydroxymutase, EC 4.2.1.3
   isocitrate(3-) ⇌ citrate  (intracellular)
   Genes: ECP_0125 or ECP_0784 or ECP_1329

826. 3-isopropylmalate dehydratase, EC 4.2.1.33
   (2S)-2-isopropylmalate(2-) ⇌ (2R,3S)-3-isopropylmalate(2-)  (intracellular)
   Genes: ECP_0074 or ECP_0073 or MetaCyc_GIY5_72_MONOMER or MetaCyc_GIY5_73_MONOMER

827. MNXR22022_i, EC 3.1.1.1
   H2O + benzyl-6-hydroxy-2-cyclohexene-on-oyl ⇌ H(+) + benzyl alcohol + 6-hydroxy-2-cyclohexen-one-carboxylate  (intracellular)
   Genes: MetaCyc_GIY5_3528_MONOMER

828. MNXR22021_i, EC 3.1.1.1
   H2O + salicyl-6-hydroxy-2-cyclohexene-on-oyl ⇌ H(+) + salicyl alcohol + 6-hydroxy-2-cyclohexen-one-carboxylate  (intracellular)
   Genes: MetaCyc_GIY5_3528_MONOMER

829. MNXR63326_i
   H2O + 1D-myo-inositol (2) monophosphate ⇌ myo-inositol + phosphate  (intracellular)

830. MNXR37344_i, EC 3.1.3.25
   H2O + myo-inositol monophosphate ⇌ myo-inositol + phosphate  (intracellular)
   Genes: MetaCyc_GIY5_2551_MONOMER

831. MNXR58022_i, EC 3.1.3.25
   H2O + 1D-myo-inositol 6-phosphate(2-) ⇌ myo-inositol + phosphate  (intracellular)

832. MNXR62244_i, EC 3.1.3.25
   myo-inositol + phosphate ⇌ 1D-myo-inositol (5)-monophosphate + H2O  (intracellular)

833. MNXR49853_i, EC 3.4.-.-
   H2O + peptidoglycan D-alanyl-DAP crosslink ⇌ peptidoglycan tetrapeptide, glycan chain 1 + peptidoglycan tetrapeptide, glycan chain 2  (intracellular)
   Genes: MetaCyc_GIY5_2185_MONOMER

834. MNXR24228_i, EC 3.5.1.28
   GlcNAc-1,6-anhMurNAc-L-Ala-γ-D-Glu-DAP-D-Ala + H2O ⇌ N-acetyl-β-D-glucosamine(anhydrous)-N-acetylmuramate + L-alanyl-gamma-D-glutamyl-meso-diaminopimelate-D-alanine  (intracellular)
   Genes: MetaCyc_GIY5_108_MONOMER or MetaCyc_GIY5_886_MONOMER or MetaCyc_GIY5_2683_MONOMER or MetaCyc_GIY5_2470_MONOMER or MetaCyc_GIY5_4456_MONOMER